1415775.6 (emmamglass/Bacterial_Pathogens_GENRE_Database): Glucosinolate biosynthesis
Organism: Clostridium baratii str. Sullivan
6 reactions and 1 gene.
The model file names no subsystems; reactions are grouped by the subsystem or pathway that their identifiers have in BiGG, VMH, KEGG or MetaCyc, so a group may be only a fragment of its pathway.
Gene identifiers with a prefix, such as cbv:U729_1415, appear to be sequence matches in KEGG and can belong to other species.

1. 2-(2'-methylthio)ethylmalate hydroxymutase, EC 5.4.4.-
   2-(2'-Methylthio)ethylmalate <-> 3-(2'-Methylthio)ethylmalate  (cytosol)
   Genes: cbv:U729_1415

2. 2-(3'-methylthio)heptylmalate hydroxymutase, EC 5.4.4.-
   2-(7'-Methylthio)heptylmalate <-> 3-(7'-Methylthio)heptylmalate  (cytosol)
   Genes: cbv:U729_1415

3. 2-(3'-methylthio)butylmalate hydroxymutase, EC 5.4.4.-
   2-(4'-Methylthio)butylmalate <-> 3-(4'-Methylthio)butylmalate  (cytosol)
   Genes: cbv:U729_1415

4. 2-(3'-methylthio)pentylmalate hydroxymutase, EC 5.4.4.-
   2-(5'-Methylthio)pentylmalate <-> 3-(5'-Methylthio)pentylmalate  (cytosol)
   Genes: cbv:U729_1415

5. 2-(3'-methylthio)hexylmalate hydroxymutase, EC 5.4.4.-
   2-(6'-Methylthio)hexylmalate <-> 3-(6'-Methylthio)hexylmalate  (cytosol)
   Genes: cbv:U729_1415

6. 2-(3'-methylthio)propylmalate hydroxymutase, EC 5.4.4.-
   2-(3'-Methylthio)propylmalate <-> 3-(3'-Methylthio)propylmalate  (cytosol)
   Genes: cbv:U729_1415